One subsystem of Path2Models BMID000000141496, a genome-scale metabolic model of Leadbetterella byssophila (strain DSM 17132 / KACC 11308 / 4M15): 3 reactions and 5 genes.
The model assigns no subsystems; reactions are grouped by the KEGG pathway of their KEGG reaction, so a group may be only a fragment of its pathway. Arrows are two-way because the pipeline did not curate directions.

1. Penicillin amidohydrolase, EC 3.5.1.11
   H2O + penicillin <-> 6-aminopenicillanic acid zwitterion + fatty acid anion  (intracellular)
   Genes: Lbys_3063

2. Penicillin hydrolase, EC 3.5.2.6
   H2O + penicillin <-> penicilloic acid  (intracellular)
   Genes: Lbys_3505 or Lbys_3545

3. Acyl-CoA:isopenicillin N N-acyltransferase, EC 2.3.1.164
   CoA + L-2-aminoadipate + penicillin <-> isopenicillin N(1-) + H2O + acyl-CoA  (intracellular)
   Genes: Lbys_1481 or Lbys_1862

Subsystem: Penicillin and cephalosporin biosynthesis